Path2Models BMID000000141361: Selenocompound metabolism
Organism: Escherichia fergusonii (strain ATCC 35469 / DSM 13698 / CDC 0568-73)
14 reactions and 21 genes.
The model assigns no subsystems; reactions are grouped by the KEGG pathway of their KEGG reaction, so a group may be only a fragment of its pathway. Arrows are two-way because the pipeline did not curate directions.

reaction | equation | compartment | EC | gene rule | PMID
MNXR15372_i: Hydrogen selenide:NADP+ oxidoreductase | 2 H(+) + 3 H2O + 3 NADP(+) + hydrogen selenide <=> 5 H(+) + selenous acid + 3 NADPH | intracellular | 1.8.1.2, 1.8.1.9 | EFER_1036 or EFER_3021 | -
MNXR61124_i: R09367 | H(+) + selenous acid + 4 glutathione <=> glutathione disulfide(2-) + 3 H2O + selenodiglutathione(2-) | intracellular | - | - | -
MNXR4805_i: ATP:selenide, water phosphotransferase | H2O + ATP + hydrogen selenide <=> H(+) + selenophosphate + AMP + phosphate | intracellular | 2.7.9.3 | EFER_1301 or MetaCyc_GJJM_1295_MONOMER | -
MNXR55909_i: selenophosphate:L-seryl-tRNASec selenium transferase | H(+) + phosphate + L-selenocysteinyl-tRNA(Sec) <=> selenophosphate + L-seryl-tRNA(Sec) | intracellular | 2.9.1.1 | EFER_3585 or MetaCyc_GJJM_3594_MONOMER | -
MNXR57189_i: L-selenocysteine selenide-lyase (L-alanine-forming) | H(+) + L-alanine zwitterion + an oxidized electron acceptor + hydrogen selenide <=> AH2 + L-selenocysteine zwitterion | intracellular | 4.4.1.16 | EFER_1372 or MetaCyc_GJJM_1365_MONOMER | -
MNXR15849_i: O-phosphorylhomoserine:selenocysteine Se-(3-amino-3-carboxypropyl)transferase | H(+) + O-phosphonato-L-homoserine(2-) + L-selenocysteine zwitterion <=> H(+) + L-selenocystathionine + phosphate | intracellular | 2.5.1.-, 2.5.1.48 | EFER_3832 | -
MNXR11613_i: O4-succinyl-L-homoserine:L-selenocysteine Se-(3-amino-3-carboxypropyl)transferase | H(+) + L-selenocystathionine + succinate(2-) <=> L-selenocysteine zwitterion + O-succinyl-L-homoserinate(1-) | intracellular | 2.5.1.48 | EFER_3832 | -
MNXR15847_i: Selenocystathionine L-homocysteine-lyase (deaminating) | 2 H(+) + NH4(+) + pyruvate + selenohomocysteine <=> 2 H(+) + L-selenocystathionine + H2O | intracellular | 4.4.1.8 | EFER_1421 or EFER_2948 or MetaCyc_GJJM_2957_MONOMER | -
MNXR55908_i: ATP:selenate adenylyltransferase | 2 H(+) + selenic acid + ATP <=> 2 H(+) + diphosphate(3-) + adenosine 5'-phosphoselenate | intracellular | 2.7.7.4 | EFER_0315 or EFER_0316 or MetaCyc_GJJM_309_MONOMER or MetaCyc_GJJM_310_MONOMER | -
MNXR59708_i: Selenomethionine:tRNAMet ligase (AMP-forming) | diphosphate(3-) + AMP + Sem-tRNA(Met) <=> L-selenomethionine + ATP + tRNA(Met) | intracellular | 6.1.1.10 | EFER_2199 | -
MNXR59707_i: Selenomethionine methanethiol-lyase (deaminating) | NH4(+) + 2-oxobutanoate + methylselenol <=> L-selenomethionine + H2O | intracellular | 4.4.1.1, 4.4.1.11 | EFER_3533 | -
MNXR61122_i: 5-methyltetrahydropteroyltri-L-glutamate:L-selenohomocysteine Se-methyltransferase | 5 H(+) + L-selenomethionine + tetrahydropteroyltri-L-glutamate(4-) <=> 5 H(+) + selenohomocysteine + 5-methyltetrahydropteroyltri-L-glutamate(4-) | intracellular | 2.1.1.13, 2.1.1.14 | EFER_3671 or EFER_4072 or MetaCyc_GJJM_3677_MONOMER | -
MNXR61123_i: Se-methyl-L-selenocysteine methaneselenol-lyase (deaminating; pyruvate-forming) | H2O + Se-methyl-L-selenocysteine zwitterion <=> NH4(+) + pyruvate + methylselenol | intracellular | 4.4.1.16 | EFER_1372 | -
MNXR61128_i: methaneselenol:NADP+ oxidoreductase | 2 H2O + 2 NADP(+) + methylselenol <=> 2 H(+) + Methylselenic acid + 2 NADPH | intracellular | 1.8.1.9 | EFER_1036 or EFER_3021 | -